A KEGG organism pathway
Organism: Streptococcus lutetiensis (Prokaryotes > Bacteria > Bacilli > Streptococcus)
Derived from the reference map by orthology, which does not show that the pathway is active here.

Reaction sequence 1
1. Pyruvate => (S)-2-Acetolactate. (S)-2-Acetolactate + CO2 <=> 2 Pyruvate (R00226, EC 2.2.1.6). Catalysed by acetolactate synthase I/II/III large subunit: KE3_0256, KE3_0725; acetolactate synthase I/III small subunit: KE3_0257.
2. (S)-2-Acetolactate <=> 3-Hydroxy-3-methyl-2-oxobutanoic acid (R05071, EC 1.1.1.86). Catalysed by ketol-acid reductoisomerase: KE3_0258.
3. 3-Hydroxy-3-methyl-2-oxobutanoic acid => (R)-2,3-Dihydroxy-3-methylbutanoate. (R)-2,3-Dihydroxy-3-methylbutanoate + NADP+ <=> 3-Hydroxy-3-methyl-2-oxobutanoic acid + NADPH + H+ (R04440, EC 1.1.1.86). Catalysed by ketol-acid reductoisomerase: KE3_0258.
Alternative to steps 2-3: (S)-2-Acetolactate => (R)-2,3-Dihydroxy-3-methylbutanoate. (R)-2,3-Dihydroxy-3-methylbutanoate + NADP+ <=> (S)-2-Acetolactate + NADPH + H+ (R04439, EC 1.1.1.86). Catalysed by ketol-acid reductoisomerase: KE3_0258.
4. (R)-2,3-Dihydroxy-3-methylbutanoate => 3-Methyl-2-oxobutanoic acid. (R)-2,3-Dihydroxy-3-methylbutanoate <=> 3-Methyl-2-oxobutanoic acid + H2O (R04441, EC 4.2.1.9). Catalysed by dihydroxy-acid dehydratase: KE3_0255.
5. 3-Methyl-2-oxobutanoic acid <=> L-Valine. L-Valine + 2-Oxoglutarate <=> 3-Methyl-2-oxobutanoic acid + L-Glutamate (R01214, EC 2.6.1.42). Catalysed by branched-chain amino acid aminotransferase: KE3_0806.
6. New starting compound: 2-Oxobutanoate => (S)-2-Aceto-2-hydroxybutanoate. Pyruvate + 2-Oxobutanoate <=> (S)-2-Aceto-2-hydroxybutanoate + CO2 (R08648, EC 2.2.1.6). Catalysed by acetolactate synthase I/II/III large subunit: KE3_0256, KE3_0725; acetolactate synthase I/III small subunit: KE3_0257.
7. (S)-2-Aceto-2-hydroxybutanoate <=> (R)-3-Hydroxy-3-methyl-2-oxopentanoate (R05069, EC 1.1.1.86). Catalysed by ketol-acid reductoisomerase: KE3_0258.
8. (R)-3-Hydroxy-3-methyl-2-oxopentanoate => (R)-2,3-Dihydroxy-3-methylpentanoate. (R)-2,3-Dihydroxy-3-methylpentanoate + NADP+ <=> (R)-3-Hydroxy-3-methyl-2-oxopentanoate + NADPH + H+ (R05068, EC 1.1.1.86). Catalysed by ketol-acid reductoisomerase: KE3_0258.
9. (R)-2,3-Dihydroxy-3-methylpentanoate => (S)-3-Methyl-2-oxopentanoic acid. (R)-2,3-Dihydroxy-3-methylpentanoate <=> (S)-3-Methyl-2-oxopentanoic acid + H2O (R05070, EC 4.2.1.9). Catalysed by dihydroxy-acid dehydratase: KE3_0255.
10. (S)-3-Methyl-2-oxopentanoic acid <=> L-Isoleucine. L-Isoleucine + 2-Oxoglutarate <=> (S)-3-Methyl-2-oxopentanoic acid + L-Glutamate (R02199, EC 2.6.1.42). Catalysed by branched-chain amino acid aminotransferase: KE3_0806.

Reaction sequence 2 (genes listed for only part of it)
1. L-Aspartate => 4-Phospho-L-aspartate. ATP + L-Aspartate <=> ADP + 4-Phospho-L-aspartate (R00480, EC 2.7.2.4). Catalysed by aspartate kinase: KE3_0384.
2. 4-Phospho-L-aspartate => L-Aspartate 4-semialdehyde. L-Aspartate 4-semialdehyde + Orthophosphate + NADP+ <=> 4-Phospho-L-aspartate + NADPH + H+ (R02291, EC 1.2.1.11). Catalysed by aspartate-semialdehyde dehydrogenase: KE3_1039.
3. L-Aspartate 4-semialdehyde => L-Homoserine. L-Homoserine + NAD+ <=> L-Aspartate 4-semialdehyde + NADH + H+ (R01773, EC 1.1.1.3). Catalysed by homoserine dehydrogenase: KE3_1137. Alternatively: L-Homoserine + NADP+ <=> L-Aspartate 4-semialdehyde + NADPH + H+ (R01775, EC 1.1.1.3). Catalysed by homoserine dehydrogenase: KE3_1137.
4. L-Homoserine => O-Succinyl-L-homoserine. Succinyl-CoA + L-Homoserine <=> CoA + O-Succinyl-L-homoserine (R01777, EC 2.3.1.46). Catalysed by homoserine O-succinyltransferase/O-acetyltransferase: KE3_0713.
5. O-Succinyl-L-homoserine => L-Cystathionine. O-Succinyl-L-homoserine + L-Cysteine <=> L-Cystathionine + Succinate (R03260, EC 2.5.1.48). Catalysed by cystathionine gamma-synthase: KE3_1630.
6. From the product of step 3: L-Homoserine => O-Phospho-L-homoserine. ATP + L-Homoserine <=> ADP + O-Phospho-L-homoserine (R01771, EC 2.7.1.39). Catalysed by homoserine kinase: KE3_1136.
7. O-Phospho-L-homoserine => L-Cystathionine. Reaction R13363. No gene is listed for this step.
8. L-Cystathionine => L-Homocysteine. L-Cystathionine + H2O <=> L-Homocysteine + Ammonia + Pyruvate (R01286, EC 4.4.1.13). Catalysed by cysteine-S-conjugate beta-lyase: KE3_1629.
9. L-Homocysteine => L-Methionine. 5-Methyltetrahydrofolate + L-Homocysteine <=> Tetrahydrofolate + L-Methionine (R00946, EC 2.1.1.13). Catalysed by methionine synthase / methylenetetrahydrofolate reductase (NADH): KE3_1195. Alternatively: 5-Methyltetrahydropteroyltri-L-glutamate + L-Homocysteine <=> Tetrahydropteroyltri-L-glutamate + L-Methionine (R04405, EC 2.1.1.14). Catalysed by 5-methyltetrahydropteroyltriglutamate--homocysteine methyltransferase: KE3_1196.

Reaction sequence 3
1. 5-Phospho-alpha-D-ribose 1-diphosphate => 1-(5-Phospho-D-ribosyl)-ATP. 1-(5-Phospho-D-ribosyl)-ATP + Diphosphate <=> ATP + 5-Phospho-alpha-D-ribose 1-diphosphate (R01071, EC 2.4.2.17). Catalysed by ATP phosphoribosyltransferase: KE3_1361; ATP phosphoribosyltransferase regulatory subunit: KE3_1362.
2. 1-(5-Phospho-D-ribosyl)-ATP => Phosphoribosyl-AMP. 1-(5-Phospho-D-ribosyl)-ATP + H2O <=> Phosphoribosyl-AMP + Diphosphate (R04035, EC 3.6.1.31). Catalysed by phosphoribosyl-ATP pyrophosphohydrolase: KE3_1353.
3. Phosphoribosyl-AMP => 5-(5-Phospho-D-ribosylaminoformimino)-1-(5-phosphoribosyl)-imidazole-4-carboxamide. Phosphoribosyl-AMP + H2O <=> 5-(5-Phospho-D-ribosylaminoformimino)-1-(5-phosphoribosyl)-imidazole-4-carboxamide (R04037, EC 3.5.4.19). Catalysed by phosphoribosyl-AMP cyclohydrolase: KE3_1354.
4. 5-(5-Phospho-D-ribosylaminoformimino)-1-(5-phosphoribosyl)-imidazole-4-carboxamide <=> N-(5'-Phospho-D-1'-ribulosylformimino)-5-amino-1-(5''-phospho-D-ribosyl)-4-imidazolecarboxamide (R04640, EC 5.3.1.16). Catalysed by phosphoribosylformimino-5-aminoimidazole carboxamide ribotide isomerase: KE3_1356.
5. N-(5'-Phospho-D-1'-ribulosylformimino)-5-amino-1-(5''-phospho-D-ribosyl)-4-imidazolecarboxamide => D-erythro-1-(Imidazol-4-yl)glycerol 3-phosphate. N-(5'-Phospho-D-1'-ribulosylformimino)-5-amino-1-(5''-phospho-D-ribosyl)-4-imidazolecarboxamide + L-Glutamine <=> D-erythro-1-(Imidazol-4-yl)glycerol 3-phosphate + 1-(5'-Phosphoribosyl)-5-amino-4-imidazolecarboxamide + L-Glutamate (R04558, EC 4.3.2.10). Catalysed by imidazole glycerol-phosphate synthase subunit HisF: KE3_1355; imidazole glycerol-phosphate synthase subunit HisH: KE3_1357.
6. D-erythro-1-(Imidazol-4-yl)glycerol 3-phosphate => 3-(Imidazol-4-yl)-2-oxopropyl phosphate. D-erythro-1-(Imidazol-4-yl)glycerol 3-phosphate <=> 3-(Imidazol-4-yl)-2-oxopropyl phosphate + H2O (R03457, EC 4.2.1.19). Catalysed by imidazoleglycerol-phosphate dehydratase: KE3_1358.
7. 3-(Imidazol-4-yl)-2-oxopropyl phosphate => L-Histidinol phosphate. L-Histidinol phosphate + 2-Oxoglutarate <=> 3-(Imidazol-4-yl)-2-oxopropyl phosphate + L-Glutamate (R03243, EC 2.6.1.9). Catalysed by histidinol-phosphate aminotransferase: KE3_1363.
8. L-Histidinol phosphate => L-Histidinol. L-Histidinol phosphate + H2O <=> L-Histidinol + Orthophosphate (R03013, EC 3.1.3.15). Catalysed by histidinol-phosphatase (PHP family): KE3_0703.
9. L-Histidinol => L-Histidinal. L-Histidinol + NAD+ <=> L-Histidinal + NADH + H+ (R03012, EC 1.1.1.23). Catalysed by histidinol dehydrogenase: KE3_1360.
10. L-Histidinal => L-Histidine. L-Histidinal + H2O + NAD+ <=> L-Histidine + NADH + H+ (R01163, EC 1.1.1.23). Catalysed by histidinol dehydrogenase: KE3_1360.

Reaction sequence 4
1. Glycerone phosphate <=> D-Glyceraldehyde 3-phosphate. D-Glyceraldehyde 3-phosphate <=> Glycerone phosphate (R01015, EC 5.3.1.1). Catalysed by triosephosphate isomerase (TIM): KE3_1460.
2. D-Glyceraldehyde 3-phosphate <=> 3-Phospho-D-glyceroyl phosphate. D-Glyceraldehyde 3-phosphate + Orthophosphate + NAD+ <=> 3-Phospho-D-glyceroyl phosphate + NADH + H+ (R01061, EC 1.2.1.12). Catalysed by glyceraldehyde 3-phosphate dehydrogenase (phosphorylating): KE3_1824.
3. 3-Phospho-D-glyceroyl phosphate <=> 3-Phospho-D-glycerate. ATP + 3-Phospho-D-glycerate <=> ADP + 3-Phospho-D-glyceroyl phosphate (R01512, EC 2.7.2.3). Catalysed by phosphoglycerate kinase: KE3_1823.
4. 3-Phospho-D-glycerate <=> 2-Phospho-D-glycerate. 2-Phospho-D-glycerate <=> 3-Phospho-D-glycerate (R01518, EC 5.4.2.11). Catalysed by 2,3-bisphosphoglycerate-dependent phosphoglycerate mutase: KE3_0602.
5. 2-Phospho-D-glycerate <=> Phosphoenolpyruvate. 2-Phospho-D-glycerate <=> Phosphoenolpyruvate + H2O (R00658, EC 4.2.1.11). Catalysed by enolase 1/2/3: KE3_1348.
6. Phosphoenolpyruvate => Pyruvate. ATP + Pyruvate <=> ADP + Phosphoenolpyruvate (R00200, EC 2.7.1.40). Catalysed by pyruvate kinase: KE3_0820.

Reaction sequence 5
1. L-Glutamate => N-Acetyl-L-glutamate. Acetyl-CoA + L-Glutamate <=> CoA + N-Acetyl-L-glutamate (R00259, EC 2.3.1.1). Catalysed by glutamate N-acetyltransferase / amino-acid N-acetyltransferase: KE3_0640.
2. N-Acetyl-L-glutamate => N-Acetyl-L-glutamate 5-phosphate. ATP + N-Acetyl-L-glutamate <=> ADP + N-Acetyl-L-glutamate 5-phosphate (R02649, EC 2.7.2.8). Catalysed by acetylglutamate kinase: KE3_0641.
3. N-Acetyl-L-glutamate 5-phosphate => N-Acetyl-L-glutamate 5-semialdehyde. N-Acetyl-L-glutamate 5-semialdehyde + Orthophosphate + NADP+ <=> N-Acetyl-L-glutamate 5-phosphate + NADPH + H+ (R03443, EC 1.2.1.38). Catalysed by N-acetyl-gamma-glutamyl-phosphate reductase: KE3_0639.
4. N-Acetyl-L-glutamate 5-semialdehyde => N-Acetylornithine. N-Acetylornithine + 2-Oxoglutarate <=> N-Acetyl-L-glutamate 5-semialdehyde + L-Glutamate (R02283, EC 2.6.1.11). Catalysed by acetylornithine/N-succinyldiaminopimelate aminotransferase: KE3_0642.
5. N-Acetylornithine => L-Ornithine. N-Acetylornithine + L-Glutamate <=> L-Ornithine + N-Acetyl-L-glutamate (R02282, EC 2.3.1.35). Catalysed by glutamate N-acetyltransferase / amino-acid N-acetyltransferase: KE3_0640.

Reaction sequence 6
1. 3-Phospho-D-glycerate <=> 3-Phosphonooxypyruvate. 3-Phospho-D-glycerate + NAD+ <=> 3-Phosphonooxypyruvate + NADH + H+ (R01513, EC 1.1.1.95). Catalysed by D-3-phosphoglycerate dehydrogenase / 2-oxoglutarate reductase: KE3_1584.
2. 3-Phosphonooxypyruvate <=> O-Phospho-L-serine. O-Phospho-L-serine + 2-Oxoglutarate <=> 3-Phosphonooxypyruvate + L-Glutamate (R04173, EC 2.6.1.52). Catalysed by phosphoserine aminotransferase: KE3_1585.
3. O-Phospho-L-serine => L-Serine. O-Phospho-L-serine + H2O <=> L-Serine + Orthophosphate (R00582, EC 3.1.3.3). Catalysed by phosphoserine phosphatase: KE3_1359.

Reaction sequence 7
1. Oxaloacetate + Acetyl-CoA => Citrate. Citrate + CoA <=> Acetyl-CoA + H2O + Oxaloacetate (R00351, EC 2.3.3.5). Catalysed by 2-methylcitrate synthase: KE3_0654.
2. Citrate => Isocitrate. Citrate <=> cis-Aconitate + H2O (R01325, EC 4.2.1.3). Catalysed by aconitate hydratase A / 2-methylisocitrate dehydratase: KE3_0653. Then: Isocitrate <=> cis-Aconitate + H2O (R01900, EC 4.2.1.3). Catalysed by aconitate hydratase A / 2-methylisocitrate dehydratase: KE3_0653. Alternatively: Citrate <=> Isocitrate (R01324, EC 4.2.1.3). Catalysed by aconitate hydratase A / 2-methylisocitrate dehydratase: KE3_0653.
3. Isocitrate => 2-Oxoglutarate. Isocitrate + NADP+ <=> Oxalosuccinate + NADPH + H+ (R01899, EC 1.1.1.42). Catalysed by isocitrate dehydrogenase: KE3_0655. Then: Oxalosuccinate <=> 2-Oxoglutarate + CO2 (R00268, EC 1.1.1.42). Catalysed by isocitrate dehydrogenase: KE3_0655. Alternatively: Isocitrate + NADP+ <=> 2-Oxoglutarate + CO2 + NADPH + H+ (R00267, EC 1.1.1.42). Catalysed by isocitrate dehydrogenase: KE3_0655.

Reaction sequence 8
1. L-Glutamate => L-Glutamyl 5-phosphate. ATP + L-Glutamate <=> ADP + L-Glutamyl 5-phosphate (R00239, EC 2.7.2.11). Catalysed by glutamate 5-kinase: KE3_0450.
2. L-Glutamyl 5-phosphate => L-Glutamate 5-semialdehyde. L-Glutamate 5-semialdehyde + Orthophosphate + NADP+ <=> L-Glutamyl 5-phosphate + NADPH + H+ (R03313, EC 1.2.1.41). Catalysed by glutamate-5-semialdehyde dehydrogenase: KE3_0451.
3. L-Glutamate 5-semialdehyde => (S)-1-Pyrroline-5-carboxylate. L-Glutamate 5-semialdehyde <=> (S)-1-Pyrroline-5-carboxylate + H2O (R03314). Non-enzymatic.
4. (S)-1-Pyrroline-5-carboxylate => L-Proline. L-Proline + NADP+ <=> (S)-1-Pyrroline-5-carboxylate + NADPH + H+ (R01251, EC 1.5.1.2). Catalysed by pyrroline-5-carboxylate reductase: KE3_0062.

Reaction sequence 9
1. Carbamoyl phosphate + L-Ornithine => L-Citrulline. Carbamoyl phosphate + L-Ornithine <=> Orthophosphate + L-Citrulline (R01398, EC 2.1.3.3). Catalysed by ornithine carbamoyltransferase: KE3_0575.
2. L-Citrulline + L-Aspartate => N-(L-Arginino)succinate. ATP + L-Citrulline + L-Aspartate <=> AMP + Diphosphate + N-(L-Arginino)succinate (R01954, EC 6.3.4.5). Catalysed by argininosuccinate synthase: KE3_1886.
3. N-(L-Arginino)succinate => L-Arginine + Fumarate. N-(L-Arginino)succinate <=> Fumarate + L-Arginine (R01086, EC 4.3.2.1). Catalysed by argininosuccinate lyase: KE3_1885.

Reaction sequence 10
1. L-Serine => O-Acetyl-L-serine. L-Serine + Acetyl-CoA <=> O-Acetyl-L-serine + CoA (R00586, EC 2.3.1.30). Catalysed by serine O-acetyltransferase: KE3_0174.
2. O-Acetyl-L-serine + Hydrogen sulfide => L-Cysteine. O-Acetyl-L-serine + Hydrogen sulfide <=> L-Cysteine + Acetate (R00897, EC 2.5.1.47). Catalysed by cysteine synthase: KE3_0486.

Reaction sequence 11 (genes listed for only part of it)
1. L-Aspartate => 4-Phospho-L-aspartate. Reaction R00480 (KE3_0384), as in step 1 of reaction sequence 2.
2. 4-Phospho-L-aspartate => L-Aspartate 4-semialdehyde. Reaction R02291 (KE3_1039), as in step 2 of reaction sequence 2.
3. L-Aspartate 4-semialdehyde => (2S,4S)-4-Hydroxy-2,3,4,5-tetrahydrodipicolinate. L-Aspartate 4-semialdehyde + Pyruvate <=> (2S,4S)-4-Hydroxy-2,3,4,5-tetrahydrodipicolinate + H2O (R10147, EC 4.3.3.7). Catalysed by 4-hydroxy-tetrahydrodipicolinate synthase: KE3_1038.
4. (2S,4S)-4-Hydroxy-2,3,4,5-tetrahydrodipicolinate => 2,3,4,5-Tetrahydrodipicolinate. 2,3,4,5-Tetrahydrodipicolinate + NAD+ + H2O <=> (2S,4S)-4-Hydroxy-2,3,4,5-tetrahydrodipicolinate + NADH + H+ (R04198, EC 1.17.1.8). Catalysed by 4-hydroxy-tetrahydrodipicolinate reductase: KE3_1190. Alternatively: 2,3,4,5-Tetrahydrodipicolinate + NADP+ + H2O <=> (2S,4S)-4-Hydroxy-2,3,4,5-tetrahydrodipicolinate + NADPH + H+ (R04199, EC 1.17.1.8). Catalysed by 4-hydroxy-tetrahydrodipicolinate reductase: KE3_1190.
5. 2,3,4,5-Tetrahydrodipicolinate => N-Acetyl-L-2-amino-6-oxopimelate. Reaction R04364. No gene is listed for this step.
6. N-Acetyl-L-2-amino-6-oxopimelate => N6-Acetyl-LL-2,6-diaminoheptanedioate. N6-Acetyl-LL-2,6-diaminoheptanedioate + 2-Oxoglutarate <=> N-Acetyl-L-2-amino-6-oxopimelate + L-Glutamate (R04467, EC 2.6.1.-). Catalysed by aminotransferase: KE3_0320.
7. N6-Acetyl-LL-2,6-diaminoheptanedioate => LL-2,6-Diaminoheptanedioate. N6-Acetyl-LL-2,6-diaminoheptanedioate + H2O <=> Acetate + LL-2,6-Diaminoheptanedioate (R02733, EC 3.5.1.47). Catalysed by N-acetyldiaminopimelate deacetylase: KE3_1899.
8. LL-2,6-Diaminoheptanedioate => meso-2,6-Diaminoheptanedioate. Reaction R02735. No gene is listed for this step.
9. meso-2,6-Diaminoheptanedioate => L-Lysine. meso-2,6-Diaminoheptanedioate <=> L-Lysine + CO2 (R00451, EC 4.1.1.20). Catalysed by diaminopimelate decarboxylase: KE3_1665.

Reaction sequence 12 (genes listed for only part of it)
1. L-Aspartate => 4-Phospho-L-aspartate. Reaction R00480 (KE3_0384), as in step 1 of reaction sequence 2.
2. 4-Phospho-L-aspartate => L-Aspartate 4-semialdehyde. Reaction R02291 (KE3_1039), as in step 2 of reaction sequence 2.
3. L-Aspartate 4-semialdehyde => (2S,4S)-4-Hydroxy-2,3,4,5-tetrahydrodipicolinate. Reaction R10147 (KE3_1038), as in step 3 of reaction sequence 11.
4. (2S,4S)-4-Hydroxy-2,3,4,5-tetrahydrodipicolinate => 2,3,4,5-Tetrahydrodipicolinate. Reaction R04198 (KE3_1190), as in step 4 of reaction sequence 11. Alternatively: Reaction R04199 (KE3_1190), as in step 4 of reaction sequence 11.
5. 2,3,4,5-Tetrahydrodipicolinate => N-Succinyl-2-L-amino-6-oxoheptanedioate. Succinyl-CoA + 2,3,4,5-Tetrahydrodipicolinate + H2O <=> CoA + N-Succinyl-2-L-amino-6-oxoheptanedioate (R04365, EC 2.3.1.117). Catalysed by 2,3,4,5-tetrahydropyridine-2,6-dicarboxylate N-succinyltransferase: KE3_1900.
6. N-Succinyl-2-L-amino-6-oxoheptanedioate => N-Succinyl-LL-2,6-diaminoheptanedioate. N-Succinyl-LL-2,6-diaminoheptanedioate + 2-Oxoglutarate <=> N-Succinyl-2-L-amino-6-oxoheptanedioate + L-Glutamate (R04475, EC 2.6.1.17). Catalysed by acetylornithine/N-succinyldiaminopimelate aminotransferase: KE3_0642.
7. N-Succinyl-LL-2,6-diaminoheptanedioate => LL-2,6-Diaminoheptanedioate. Reaction R02734. No gene is listed for this step.
8. LL-2,6-Diaminoheptanedioate => meso-2,6-Diaminoheptanedioate. Reaction R02735. No gene is listed for this step.
9. meso-2,6-Diaminoheptanedioate => L-Lysine. Reaction R00451 (KE3_1665), as in step 9 of reaction sequence 11.

Reaction sequence 13 (genes listed for only part of it)
1. Phosphoenolpyruvate + D-Erythrose 4-phosphate => 2-Dehydro-3-deoxy-D-arabino-heptonate 7-phosphate. Phosphoenolpyruvate + D-Erythrose 4-phosphate + H2O <=> 2-Dehydro-3-deoxy-D-arabino-heptonate 7-phosphate + Orthophosphate (R01826, EC 2.5.1.54). Catalysed by 3-deoxy-7-phosphoheptulonate synthase: KE3_1740, KE3_1741.
2. 2-Dehydro-3-deoxy-D-arabino-heptonate 7-phosphate => 3-Dehydroquinate. 2-Dehydro-3-deoxy-D-arabino-heptonate 7-phosphate <=> 3-Dehydroquinate + Orthophosphate (R03083, EC 4.2.3.4). Catalysed by 3-dehydroquinate synthase: KE3_1237.
3. 3-Dehydroquinate => 3-Dehydroshikimate. 3-Dehydroquinate <=> 3-Dehydroshikimate + H2O (R03084, EC 4.2.1.10). Catalysed by 3-dehydroquinate dehydratase I: KE3_1239.
4. 3-Dehydroshikimate => Shikimate. Reaction R02413. No gene is listed for this step.
5. Shikimate => Shikimate 3-phosphate. ATP + Shikimate <=> ADP + Shikimate 3-phosphate (R02412, EC 2.7.1.71). Catalysed by shikimate kinase: KE3_1323.
6. Shikimate 3-phosphate => 5-O-(1-Carboxyvinyl)-3-phosphoshikimate. Phosphoenolpyruvate + Shikimate 3-phosphate <=> Orthophosphate + 5-O-(1-Carboxyvinyl)-3-phosphoshikimate (R03460, EC 2.5.1.19). Catalysed by 3-phosphoshikimate 1-carboxyvinyltransferase: KE3_1324.
7. 5-O-(1-Carboxyvinyl)-3-phosphoshikimate => Chorismate. 5-O-(1-Carboxyvinyl)-3-phosphoshikimate <=> Chorismate + Orthophosphate (R01714, EC 4.2.3.5). Catalysed by chorismate synthase: KE3_1236.

Reaction sequence 14 (genes listed for only part of it)
1. D-Fructose 6-phosphate + D-Glyceraldehyde 3-phosphate <=> D-Erythrose 4-phosphate + D-Xylulose 5-phosphate (R01067, EC 2.2.1.1). Catalysed by transketolase: KE3_0446, KE3_0859.
2. D-Erythrose 4-phosphate + D-Fructose 6-phosphate <=> Sedoheptulose 7-phosphate + D-Glyceraldehyde 3-phosphate. Reaction R08575. No gene is listed for this step.
3. Sedoheptulose 7-phosphate + D-Glyceraldehyde 3-phosphate <=> D-Ribose 5-phosphate + D-Xylulose 5-phosphate (R01641, EC 2.2.1.1). Catalysed by transketolase: KE3_0446, KE3_0859.
4. D-Xylulose 5-phosphate <=> D-Ribulose 5-phosphate. D-Ribulose 5-phosphate <=> D-Xylulose 5-phosphate (R01529, EC 5.1.3.1). Catalysed by ribulose-phosphate 3-epimerase: KE3_1834.
5. D-Ribulose 5-phosphate <=> D-Ribose 5-phosphate. D-Ribose 5-phosphate <=> D-Ribulose 5-phosphate (R01056, EC 5.3.1.6). Catalysed by ribose 5-phosphate isomerase A: KE3_0766.

Reaction sequence 15
1. Chorismate <=> Prephenate (R01715, EC 5.4.99.5). Catalysed by chorismate mutase: KE3_1371.
2. Prephenate => Phenylpyruvate. Prephenate <=> Phenylpyruvate + H2O + CO2 (R01373, EC 4.2.1.51). Catalysed by prephenate dehydratase: KE3_1322.
3. Phenylpyruvate => L-Phenylalanine. L-Phenylalanine + 2-Oxoglutarate <=> Phenylpyruvate + L-Glutamate (R00694, EC 2.6.1.9). Catalysed by histidinol-phosphate aminotransferase: KE3_1363.

Reaction sequence 16
1. Chorismate => Prephenate. Reaction R01715 (KE3_1371), as in step 1 of reaction sequence 15.
2. Prephenate => 3-(4-Hydroxyphenyl)pyruvate. Prephenate + NAD+ <=> 3-(4-Hydroxyphenyl)pyruvate + CO2 + NADH + H+ (R01728, EC 1.3.1.12). Catalysed by prephenate dehydrogenase: KE3_1235.
3. 3-(4-Hydroxyphenyl)pyruvate => L-Tyrosine. L-Tyrosine + 2-Oxoglutarate <=> 3-(4-Hydroxyphenyl)pyruvate + L-Glutamate (R00734, EC 2.6.1.9). Catalysed by histidinol-phosphate aminotransferase: KE3_1363.

Reaction sequence 17 (genes listed for only part of it)
1. Pyruvate => (R)-2-Methylmalate. Reaction R07399. No gene is listed for this step.
2. (R)-2-Methylmalate => 2-Methylmaleate. (R)-2-Methylmalate <=> 2-Methylmaleate + H2O (R03896, EC 4.2.1.35). Catalysed by 3-isopropylmalate/(R)-2-methylmalate dehydratase large subunit: KE3_0666; 3-isopropylmalate/(R)-2-methylmalate dehydratase small subunit: KE3_0667.
3. 2-Methylmaleate => D-erythro-3-Methylmalate. 2-Methylmaleate + H2O <=> D-erythro-3-Methylmalate (R03898, EC 4.2.1.35). Catalysed by 3-isopropylmalate/(R)-2-methylmalate dehydratase large subunit: KE3_0666; 3-isopropylmalate/(R)-2-methylmalate dehydratase small subunit: KE3_0667.
4. D-erythro-3-Methylmalate => 2-Oxobutanoate. 2-Oxobutanoate + CO2 + NADH + H+ <=> D-erythro-3-Methylmalate + NAD+ (R00994, EC 1.1.1.85). Catalysed by 3-isopropylmalate dehydrogenase: KE3_0664.

Reaction sequence 18 (genes listed for only part of it)
1. L-Methionine => S-Adenosyl-L-methionine. Orthophosphate + Diphosphate + S-Adenosyl-L-methionine <=> ATP + L-Methionine + H2O (R00177, EC 2.5.1.6). Catalysed by S-adenosylmethionine synthetase: KE3_0672.
2. S-Adenosyl-L-methionine => S-Adenosyl-L-homocysteine. Reaction R10404. No gene is listed for this step.
3. S-Adenosyl-L-homocysteine => S-Ribosyl-L-homocysteine. S-Adenosyl-L-homocysteine + H2O <=> S-Ribosyl-L-homocysteine + Adenine (R00194, EC 3.2.2.9). Catalysed by adenosylhomocysteine nucleosidase: KE3_1563.
4. S-Ribosyl-L-homocysteine => L-Homocysteine. S-Ribosyl-L-homocysteine <=> (S)-4,5-Dihydroxypentane-2,3-dione + L-Homocysteine (R01291, EC 4.4.1.21). Catalysed by S-ribosylhomocysteine lyase: KE3_0472.
5. L-Homocysteine => L-Cystathionine. Reaction R10305. No gene is listed for this step.
6. L-Cystathionine => L-Cysteine. Reaction R01001. No gene is listed for this step.

Reaction sequence 19 (genes listed for only part of it)
1. D-Ribulose 5-phosphate + Formaldehyde <=> D-arabino-Hex-3-ulose 6-phosphate. Reaction R05338. No gene is listed for this step.
2. D-arabino-Hex-3-ulose 6-phosphate <=> D-Fructose 6-phosphate. Reaction R05339. No gene is listed for this step.
3. D-Fructose 6-phosphate <=> D-Fructose 1,6-bisphosphate. ATP + D-Fructose 6-phosphate <=> ADP + D-Fructose 1,6-bisphosphate (R00756, EC 2.7.1.11). Catalysed by 6-phosphofructokinase 1: KE3_0819.
4. D-Fructose 1,6-bisphosphate <=> D-Glyceraldehyde 3-phosphate. D-Fructose 1,6-bisphosphate <=> Glycerone phosphate + D-Glyceraldehyde 3-phosphate (R01068, EC 4.1.2.13). Catalysed by fructose-bisphosphate aldolase, class II: KE3_0245.

Further reactions
L-Threonine => 2-Oxobutanoate. L-Threonine <=> 2-Oxobutanoate + Ammonia (R00996, EC 4.3.1.19). Catalysed by threonine dehydratase: KE3_0259.
N-(5-Phospho-D-ribosyl)anthranilate <=> 1-(2-Carboxyphenylamino)-1-deoxy-D-ribulose 5-phosphate (R03509, EC 5.3.1.24). Catalysed by phosphoribosylanthranilate isomerase: KE3_0542.
1-(2-Carboxyphenylamino)-1-deoxy-D-ribulose 5-phosphate => Indoleglycerol phosphate. 1-(2-Carboxyphenylamino)-1-deoxy-D-ribulose 5-phosphate <=> Indoleglycerol phosphate + CO2 + H2O (R03508, EC 4.1.1.48). Catalysed by indole-3-glycerol phosphate synthase: KE3_0541.
O-Phospho-L-homoserine => L-Threonine. O-Phospho-L-homoserine + H2O <=> L-Threonine + Orthophosphate (R01466, EC 4.2.3.1). Catalysed by threonine synthase: KE3_0345.
L-Arogenate => L-Phenylalanine. L-Arogenate <=> L-Phenylalanine + H2O + CO2 (R00691, EC 4.2.1.51). Catalysed by prephenate dehydratase: KE3_1322.
D-Ribose 5-phosphate => 5-Phospho-alpha-D-ribose 1-diphosphate. ATP + D-Ribose 5-phosphate <=> AMP + 5-Phospho-alpha-D-ribose 1-diphosphate (R01049, EC 2.7.6.1). Catalysed by ribose-phosphate pyrophosphokinase: KE3_0319, KE3_0835.
3-Methyl-2-oxobutanoic acid => alpha-Isopropylmalate. alpha-Isopropylmalate + CoA <=> Acetyl-CoA + 3-Methyl-2-oxobutanoic acid + H2O (R01213, EC 2.3.3.13). Catalysed by 2-isopropylmalate synthase: KE3_0663.
alpha-Isopropylmalate => (2R,3S)-3-Isopropylmalate. (2R,3S)-3-Isopropylmalate <=> alpha-Isopropylmalate (R10170, EC 4.2.1.33). Catalysed by 3-isopropylmalate/(R)-2-methylmalate dehydratase large subunit: KE3_0666; 3-isopropylmalate/(R)-2-methylmalate dehydratase small subunit: KE3_0667.
(2R,3S)-3-Isopropylmalate => 4-Methyl-2-oxopentanoate. (2R,3S)-3-Isopropylmalate + NAD+ <=> 4-Methyl-2-oxopentanoate + CO2 + NADH + H+ (R10052, EC 1.1.1.85). Catalysed by 3-isopropylmalate dehydrogenase: KE3_0664.
L-Aspartate => L-Asparagine. ATP + L-Aspartate + Ammonia <=> AMP + Diphosphate + L-Asparagine (R00483, EC 6.3.1.1). Catalysed by aspartate--ammonia ligase: KE3_0524.
L-Glutamate => L-Glutamine. ATP + L-Glutamate + Ammonia <=> ADP + Orthophosphate + L-Glutamine (R00253, EC 6.3.1.2). Catalysed by glutamine synthetase: KE3_1820.
L-Glutamine => L-Glutamate. 2 L-Glutamate + NADP+ <=> L-Glutamine + 2-Oxoglutarate + NADPH + H+ (R00114, EC 1.4.1.13). Catalysed by glutamate synthase (NADPH) large chain: KE3_1819; glutamate synthase (NADPH) small chain: KE3_1818.
L-Serine => Pyruvate. L-Serine <=> Pyruvate + Ammonia (R00220, EC 4.3.1.17, 4.3.1.19). Catalysed by L-serine dehydratase: KE3_2002, KE3_2003; threonine dehydratase: KE3_0259.
2-Oxoglutarate <=> L-Glutamate. L-Alanine + 2-Oxoglutarate <=> Pyruvate + L-Glutamate (R00258, EC 2.6.1.2). Catalysed by alanine-synthesizing transaminase: KE3_1730.
(S)-1-Pyrroline-5-carboxylate => L-Proline. L-Proline + NAD+ <=> (S)-1-Pyrroline-5-carboxylate + NADH + H+ (R01248, EC 1.5.1.2). Catalysed by pyrroline-5-carboxylate reductase: KE3_0062.
O-Phospho-L-serine => L-Cysteine. O-Phospho-L-serine + Hydrogen sulfide <=> L-Cysteine + Orthophosphate (R07274, EC 2.5.1.47). Catalysed by cysteine synthase: KE3_0486.
L-Histidinol => L-Histidine. L-Histidinol + 2 NAD+ + H2O <=> L-Histidine + 2 NADH + 2 H+ (R01158, EC 1.1.1.23). Catalysed by histidinol dehydrogenase: KE3_1360.
L-Leucine <=> 4-Methyl-2-oxopentanoate. L-Leucine + 2-Oxoglutarate <=> 4-Methyl-2-oxopentanoate + L-Glutamate (R01090, EC 2.6.1.42). Catalysed by branched-chain amino acid aminotransferase: KE3_0806.

The pathway described above: Biosynthesis of amino acids - Streptococcus lutetiensis
KEGG pathway slu01230
Class: Pathway map

This map presents a modular architecture of the biosynthesis pathways of twenty amino acids, which may be viewed as consisting of the core part and its extensions. The core part is the KEGG module for conversion of three-carbon compounds from glyceraldehyde-3P to pyruvate, together with the pathways around serine and glycine. This KEGG module is the most conserved one in the KEGG MODULE database and is found in almost all the completely sequenced genomes. The extensions are the pathways containing the reaction modules RM001, RM033, RM032, and RM002 for biosynthesis of branched-chain amino acids (left) and basic amino acids (bottom), and the pathways for biosynthesis of histidine and aromatic amino acids (top right). It is interesting to note that the so-called essential amino acids that cannot be synthesized in human and other organisms generally appear in these extensions. Furthermore, the bottom extension of basic amino acids appears to be most divergent containing multiple pathways for lysine biosynthesis and multiple gene sets for arginine biosynthesis.

Modules complete in this genome
Valine/isoleucine biosynthesis, pyruvate => valine / 2-oxobutanoate => isoleucine (M00019)
Serine biosynthesis, glycerate-3P => serine (M00020)
Cysteine biosynthesis, serine => cysteine (M00021)
Histidine biosynthesis, PRPP => histidine (M00026)
Ornithine biosynthesis, glutamate => ornithine (M00028)
Citrate cycle, first carbon oxidation, oxaloacetate => 2-oxoglutarate (M00010)
Glycolysis, core module involving three-carbon compounds (M00002)
PRPP biosynthesis, ribose-5P => PRPP (M00005)
Proline biosynthesis, glutamate => proline (M00015)
Methionine biosynthesis, aspartate => homoserine => methionine (M00017)
Threonine biosynthesis, aspartate => homoserine => threonine (M00018)
Isoleucine biosynthesis, threonine => 2-oxobutanoate => isoleucine (M00570)
Leucine biosynthesis, 2-oxoisovalerate => 2-oxoisocaproate (M00432)
Arginine biosynthesis, ornithine => arginine (M00844)
